Pentose and glucuronate interconversions in an organism or community that the file does not name
Subsystem of SR_RA (itsamit/BovineGut), a genome-scale metabolic model of an organism or community that the file does not name. It holds 28 reactions and 31 genes.
The model file names no subsystems; reactions are grouped by the subsystem or pathway that their identifiers have in BiGG, VMH, KEGG or MetaCyc, so a group may be only a fragment of its pathway.

1. ATP:D-ribulose 5-phosphotransferase (rxn01114_c0sr), EC 2.7.1.16, 2.7.1.47
   D-Ribulose + ATP <=> ADP + H+ + D-Ribulose5-phosphate  (c0sr)
   Genes: fig|6666666.1104745.peg.1988 or fig|6666666.1104745.peg.2733

2. L Arabinose aldose ketose isomerase (rxn01292_c0sr), EC 5.3.1.4
   L-Arabinose <=> L-Ribulose  (c0sr)
   Genes: fig|6666666.1104745.peg.1989 or fig|6666666.1104745.peg.336 or fig|6666666.1104745.peg.389 or fig|6666666.1104745.peg.1529

3. ATP:L-ribulose 5-phosphotransferase (rxn01763_c0sr), EC 2.7.1.16
   ATP + L-Ribulose <=> ADP + H+ + L-ribulose-5-phosphate  (c0sr)
   Genes: fig|6666666.1104745.peg.1988

4. L-ribulose-5-phosphate 4-epimerase (rxn04082_c0sr), EC 5.1.3.4
   L-ribulose-5-phosphate <=> D-Xylulose5-phosphate  (c0sr)
   Genes: fig|6666666.1104745.peg.2067

5. L-ribulose-5-phosphate 3-epimerase (rxn02321_c0sr), EC 5.-.-.-, 5.1.3.1, 5.1.3.22
   L-ribulose-5-phosphate <=> L-Xylulose 5-phosphate  (c0sr)
   Genes: fig|6666666.1104745.peg.2145

6. D xylose aldose ketose isomerase (rxn01044_c0sr), EC 5.3.1.5
   Xylose <=> D-Lyxulose  (c0sr)
   Genes: fig|6666666.1104745.peg.2041

7. UTP:alpha-D-glucose-1-phosphate uridylyltransferase (rxn00213_c0sr), EC 2.7.7.9
   UTP + Glucose-1-phosphate <=> PPi + UDP-glucose  (c0sr)
   Genes: fig|6666666.1104745.peg.1006

8. UDP glucose NAD plus 6 oxidoreductase (rxn00211_c0sr), EC 1.1.1.22
   UDP-glucose + H2O + 2 NAD <=> UDPglucuronate + 2 NADH + 3 H+  (c0sr)
   Genes: fig|6666666.1104745.peg.188

9. 2-Dehydro-3-deoxy-D-gluconate:NAD+ 5-oxidoreductase (rxn01124_c0sr), EC 1.1.1.125, 1.1.1.127
   2-keto-3-deoxygluconate + NAD <=> 2,5-Diketo-3-deoxy-D-gluconate + NADH + H+  (c0sr)
   Genes: fig|6666666.1104745.peg.2259 or fig|6666666.1104745.peg.2259

10. D Galacturonate aldose ketose isomerase (rxn01457_c0sr), EC 5.3.1.12
   D-Galacturonate <=> D-Tagaturonate  (c0sr)
   Genes: fig|6666666.1104745.peg.2251 or fig|6666666.1104745.peg.121

11. D-Altronate:NAD+ 3-oxidoreductase (rxn01857_c0sr), EC 1.1.1.58
   D-Altronate + NAD <=> NADH + H+ + D-Tagaturonate  (c0sr)
   Genes: fig|6666666.1104745.peg.2249

12. ATP L xylulose 1 phosphotransferase (rxn01390_c0sr), EC 2.7.1.5
   L-Lyxulose + ATP <=> L-Xylulose 1-phosphate + ADP + H+  (c0sr)
   Genes: fig|6666666.1104745.peg.935

13. D glucuronate aldose ketose isomerase (rxn01080_c0sr), EC 5.3.1.12
   Glucuronate <=> D-Fructuronate  (c0sr)
   Genes: fig|6666666.1104745.peg.121 or fig|6666666.1104745.peg.2251

14. ATP:D-ribulose 5-phosphotransferase (rxn01114_c0ra), EC 2.7.1.16, 2.7.1.47
   D-Ribulose + ATP <=> ADP + H+ + D-Ribulose5-phosphate  (c0ra)
   Genes: fig|6666666.1104744.peg.3066

15. D xylose aldose ketose isomerase (rxn01044_c0ra), EC 5.3.1.5
   Xylose <=> D-Lyxulose  (c0ra)
   Genes: fig|6666666.1104744.peg.2309

16. ATP:D-xylulose 5-phosphotransferase (rxn01199_c0ra), EC 2.7.1.17
   D-Lyxulose + ATP <=> D-Xylulose5-phosphate + ADP + H+  (c0ra)
   Genes: fig|6666666.1104744.peg.3096

17. L-ribulose-5-phosphate 4-epimerase (rxn04082_c0ra), EC 5.1.3.4
   L-ribulose-5-phosphate <=> D-Xylulose5-phosphate  (c0ra)
   Genes: fig|6666666.1104744.peg.3063 or fig|6666666.1104744.peg.23

18. D Galacturonate aldose ketose isomerase (rxn01457_c0ra), EC 5.3.1.12
   D-Galacturonate <=> D-Tagaturonate  (c0ra)
   Genes: fig|6666666.1104744.peg.2348 or fig|6666666.1104744.peg.207

19. D-Altronate:NAD+ 3-oxidoreductase (rxn01857_c0ra), EC 1.1.1.58
   D-Altronate + NAD <=> NADH + H+ + D-Tagaturonate  (c0ra)
   Genes: fig|6666666.1104744.peg.2350

20. D-Mannonate:NAD+ 5-oxidoreductase (rxn01775_c0ra), EC 1.1.1.57
   D-Mannonate + NAD <=> D-Fructuronate + NADH + H+  (c0ra)
   Genes: fig|6666666.1104744.peg.204

21. D glucuronate aldose ketose isomerase (rxn01080_c0ra), EC 5.3.1.12
   Glucuronate <=> D-Fructuronate  (c0ra)
   Genes: fig|6666666.1104744.peg.207 or fig|6666666.1104744.peg.2348

22. L-Arabitol:NADP+ 1-oxidoreductase (rxn01291_c0ra), EC 1.1.1.21
   L-Lyxitol + NADP <=> NADPH + H+ + L-Arabinose  (c0ra)
   Genes: fig|6666666.1104744.peg.1414

23. L Arabinose aldose ketose isomerase (rxn01292_c0ra), EC 5.3.1.4
   L-Arabinose <=> L-Ribulose  (c0ra)
   Genes: fig|6666666.1104744.peg.3106

24. ATP:L-ribulose 5-phosphotransferase (rxn01763_c0ra), EC 2.7.1.16
   ATP + L-Ribulose <=> ADP + H+ + L-ribulose-5-phosphate  (c0ra)
   Genes: fig|6666666.1104744.peg.3066

25. D-mannonate hydro-lyase (rxn03885_c0ra), EC 4.2.1.8
   D-Mannonate => H2O + 2-keto-3-deoxygluconate  (c0ra)
   Genes: fig|6666666.1104744.peg.208

26. 2-Dehydro-3-deoxy-D-gluconate:NAD+ 5-oxidoreductase (rxn01124_c0ra), EC 1.1.1.125, 1.1.1.127
   2-keto-3-deoxygluconate + NAD <=> 2,5-Diketo-3-deoxy-D-gluconate + NADH + H+  (c0ra)
   Genes: fig|6666666.1104744.peg.2356 or fig|6666666.1104744.peg.2356

27. UTP:alpha-D-glucose-1-phosphate uridylyltransferase (rxn00213_c0ra), EC 2.7.7.9
   UTP + Glucose-1-phosphate <=> UDP-glucose + PPi  (c0ra)

28. UDP glucose NAD plus 6 oxidoreductase (rxn00211_c0ra), EC 1.1.1.22
   UDP-glucose + H2O + 2 NAD <=> UDPglucuronate + 2 NADH + 3 H+  (c0ra)
   Genes: fig|6666666.1104744.peg.441 or fig|6666666.1104744.peg.4159